A KEGG organism pathway
Organism: Serratia plymuthica 4Rx13 (Prokaryotes > Bacteria > Enterobacteria > Serratia)
Projected from a reference pathway through KEGG orthologs, so not all of it need apply to this organism.

Reactions
3-[(3aS,4S,5R,7aS)-5-Hydroxy-7a-methyl-1-oxooctahydro-1H-inden-4-yl]-3-oxopropanoyl-CoA => Acetyl-CoA + (3aS,4S,5R,7aS)-5-Hydroxy-7a-methyl-1-oxooctahydro-1H-indene-4-carboxyl-CoA. 3-[(3aS,4S,5R,7aS)-5-Hydroxy-7a-methyl-1-oxooctahydro-1H-inden-4-yl]-3-oxopropanoyl-CoA + CoA <=> (3aS,4S,5R,7aS)-5-Hydroxy-7a-methyl-1-oxooctahydro-1H-indene-4-carboxyl-CoA + Acetyl-CoA (R13479, EC 2.3.1.16). Catalysed by acetyl-CoA acyltransferase: fadA (SOD_c02110), fadI (SOD_c32930).
9-Carboxy-6-methyl-3,7-dioxononanoyl-CoA => Acetyl-CoA + 7-Carboxy-4-methyl-5-oxoheptanoyl-CoA. 9-Carboxy-6-methyl-3,7-dioxononanoyl-CoA + CoA <=> 7-Carboxy-4-methyl-5-oxoheptanoyl-CoA + Acetyl-CoA (R13483, EC 2.3.1.16). Catalysed by acetyl-CoA acyltransferase: fadA, fadI.
3,24-Dioxocholest-4-en-26-oyl-CoA => Propanoyl-CoA + 3-Oxochol-4-en-24-oyl-CoA. 3,24-Dioxocholest-4-en-26-oyl-CoA + CoA <=> 3-Oxochol-4-en-24-oyl-CoA + Propanoyl-CoA (R13467, EC 2.3.1.16). Catalysed by acetyl-CoA acyltransferase: fadA, fadI.
3,22-Dioxochol-4-en-24-oyl-CoA => Acetyl-CoA + 3-Oxopregnene-20-carboxyl-CoA. 3,22-Dioxochol-4-en-24-oyl-CoA + CoA <=> 3-Oxopregnene-20-carboxyl-CoA + Acetyl-CoA (R13471, EC 2.3.1.16). Catalysed by acetyl-CoA acyltransferase: fadA, fadI.

This pathway is Steroid degradation - Serratia plymuthica 4Rx13.
KEGG pathway srl00984
Class: Metabolism > Xenobiotics biodegradation and metabolism
